One subsystem of 273121.8 (emmamglass/PATHGENN), a genome-scale metabolic model of Wolinella succinogenes DSM 1740: 45 reactions.
The model file names no subsystems; reactions are grouped by the subsystem or pathway that their identifiers have in BiGG, VMH, KEGG or MetaCyc, so a group may be only a fragment of its pathway.

1. Pantothenate transport via diffusion (extracellular to periplasm)
   PAN [extracellular] <=> PAN [cytosol]

2. ATP phosphohydrolase (polar-amino-acid-importing), EC 3.6.3.21
   H2O [extracellular] + L-Tyrosine [extracellular] + ATP [cytosol] => ADP [cytosol] + Phosphate [cytosol] + H+ [cytosol] + L-Tyrosine [cytosol]

3. TRANS-RXN-227.cm
   Citrulline [extracellular] <=> Citrulline [cytosol]

4. Thiamine Transport Via Abc System, EC 7.6.2.p
   Thiamin [extracellular] + H2O [extracellular] + ATP [cytosol] => ADP [cytosol] + Phosphate [cytosol] + H+ [cytosol] + Thiamin [cytosol]

5. Rxnbwi-115367.Ce
   Co2+ [extracellular] + H2O [extracellular] + ATP [cytosol] <=> ADP [cytosol] + Phosphate [cytosol] + H+ [cytosol] + Co2+ [cytosol]

6. Fructose transport via PEP:Pyr PTS (f6p generating) (periplasm)
   Phosphoenolpyruvate [cytosol] + D-Fructose [extracellular] => Pyruvate [cytosol] + D-fructose-6-phosphate [cytosol]

7. rxn43341_c, EC 7.2.4.2
   2 Na+ [extracellular] + Oxaloacetate [extracellular] + H+ [extracellular] <=> 2 Na+ [cytosol] + CO2 [cytosol] + Pyruvate [cytosol]

8. sulfate transport exchange via proton symport
   H+ [extracellular] + Sulfite [extracellular] <=> H+ [cytosol] + Sulfite [cytosol]

9. Mannose-6-phosphate transport via phosphate antiport (periplasm)
   D-mannose-6-phosphate [extracellular] + 2 Phosphate [extracellular] <=> 2 Phosphate [cytosol] + D-mannose-6-phosphate [cytosol]

10. MAN6P transport in/out via proton symport
   D-mannose-6-phosphate [extracellular] + H+ [extracellular] <=> H+ [cytosol] + D-mannose-6-phosphate [cytosol]

11. Folate Transport (Plasma Membrane)
   Folate [extracellular] <=> Folate [cytosol]

12. Mg2+-Importing Atpase, EC 3.6.3.2, 7.2.2.m
   Mg [extracellular] + H2O [extracellular] + ATP [cytosol] => ADP [cytosol] + Phosphate [cytosol] + H+ [cytosol] + Mg [cytosol]

13. Chloride/Proton Antiport
   2 Cl- [extracellular] + H+ [extracellular] <=> 2 Cl- [cytosol] + H+ [cytosol]

14. cytidine transport via diffusion (extracellular to periplasm)
   Cytidine [extracellular] <=> Cytidine [cytosol]

15. D-fructose transport via PEP:Pyr PTS
   D-Fructose [extracellular] + Phosphoenolpyruvate [cytosol] => Pyruvate [cytosol] + D-fructose-1-phosphate [cytosol]

16. Nonpolar-Amino-Acid-Transporting Atpase, EC 3.6.3.22
   L-Tryptophan [extracellular] + H2O [extracellular] + ATP [cytosol] => ADP [cytosol] + Phosphate [cytosol] + L-Tryptophan [cytosol] + H+ [cytosol]

17. Tetrathionate Reductase
   Tetrathionate [extracellular] + methymenaquinol 7 [extracellular] <=> methylmenaquinone 7 [cytosol] + 2 H2S2O3 [cytosol]

18. Sulfite Reductase (methylmenaquinone)
   Sulfite [extracellular] + 3 methymenaquinol 7 [extracellular] <=> 3 H2O [cytosol] + H2S [cytosol] + 3 methylmenaquinone 7 [cytosol]

19. Cotransport of L-histidine and H+
   2 H+ [extracellular] + 2 L-Histidine [extracellular] <=> 2 H+ [cytosol] + 2 L-Histidine [cytosol]

20. Biotin ABC transporter
   BIOT [extracellular] + H2O [extracellular] + ATP [cytosol] => ADP [cytosol] + Phosphate [cytosol] + H+ [cytosol] + BIOT [cytosol]

21. Cotransport of L-leucine and H+
   2 H+ [extracellular] + 2 L-Leucine [extracellular] <=> 2 H+ [cytosol] + 2 L-Leucine [cytosol]

22. Nonpolar-Amino-Acid-Transporting Atpase, EC 3.6.3.22
   L-Valine [extracellular] + H2O [extracellular] + ATP [cytosol] => ADP [cytosol] + Phosphate [cytosol] + H+ [cytosol] + L-Valine [cytosol]

23. deoxycytidine transport via diffusion (extracellular to periplasm)
   Deoxycytidine [extracellular] <=> Deoxycytidine [cytosol]

24. Riboflavin permease
   Riboflavin [extracellular] <=> Riboflavin [cytosol]

25. calcium efflux  via ABC system, EC 3.6.3.-, 3.6.3.8, 7.2.2.h
   H2O [extracellular] + ATP [cytosol] + Ca2+ [extracellular] <=> ADP [cytosol] + Phosphate [cytosol] + Ca2+ [cytosol] + H+ [cytosol]

26. Pyridoxine active transporter
   Pyridoxol [extracellular] + H2O [cytosol] + ATP [cytosol] => ADP [cytosol] + Phosphate [cytosol] + H+ [cytosol] + Pyridoxol [cytosol]

27. Cotransport of L-methionine and H+
   2 L-Methionine [extracellular] + 2 H+ [extracellular] <=> 2 L-Methionine [cytosol] + 2 H+ [cytosol]

28. -
   L-Glutamate [extracellular] + L-Proline [extracellular] <=> L-Glutamate [cytosol] + L-Proline [cytosol]

29. Nicotinamide Transport
   Nicotinamide [extracellular] <=> Nicotinamide [cytosol]

30. Cotransport of L-phenylalanine and H+
   2 L-Phenylalanine [extracellular] + 2 H+ [extracellular] <=> 2 L-Phenylalanine [cytosol] + 2 H+ [cytosol]

31. Abc-Type Manganese Permease Complex, EC 3.6.3.35, 3.A.1.15.-, 7.2.2.c
   Mn2+ [extracellular] + H2O [extracellular] + ATP [cytosol] <=> Mn2+ [cytosol] + ADP [cytosol] + Phosphate [cytosol] + H+ [cytosol]

32. adenosine transport via diffusion (extracellular to periplasm)
   Adenosine [extracellular] <=> Adenosine [cytosol]

33. JM_Cre_733
   Oxaloacetate [extracellular] + H+ [extracellular] + Citrate [extracellular] <=> Oxaloacetate [cytosol] + H+ [cytosol] + Citrate [cytosol]

34. Light_rxn_1
   2 NADPH [cytosol] + O2 [cytosol] + 14 H+ [cytosol] => 2 H2O [extracellular] + 2 NADP [cytosol] + 12 H+ [extracellular]

35. Cotransport of L-serine and H+
   2 L-Serine [extracellular] + 2 H+ [extracellular] <=> 2 L-Serine [cytosol] + 2 H+ [cytosol]

36. Cotransport of L-cysteine and H+
   2 H+ [extracellular] + 2 L-Cysteine [extracellular] <=> 2 H+ [cytosol] + 2 L-Cysteine [cytosol]

37. Cotransport of L-alanine and H+
   2 L-Alanine [extracellular] + 2 H+ [extracellular] <=> 2 L-Alanine [cytosol] + 2 H+ [cytosol]

38. Trans-Rxnbwi-115637.Ce.Maizeexp.Thr_Thr
   H+ [extracellular] + L-Threonine [extracellular] <=> H+ [cytosol] + L-Threonine [cytosol]

39. D-Glucose Transport Via Pep:Pyr Pts
   D-Glucose [extracellular] + Phosphoenolpyruvate [cytosol] => Pyruvate [cytosol] + D-glucose-6-phosphate [cytosol]

40. Trans-Rxnbwi-115362.Ce.Maizeexp.Asn_Asn
   L-Asparagine [extracellular] <=> L-Asparagine [cytosol]

41. L-Lysine Transport Out Via Proton Antiport Reversible
   L-Lysine [extracellular] + H+ [extracellular] <=> L-Lysine [cytosol] + H+ [cytosol]

42. sodium independent glutamine/arginine exchange
   L-Arginine [extracellular] + L-Glutamine [extracellular] <=> L-Arginine [cytosol] + L-Glutamine [cytosol]

43. Aspartate transport via proton symport (2 H) (periplasm)
   L-Aspartate [extracellular] + 2 H+ [extracellular] <=> L-Aspartate [cytosol] + 2 H+ [cytosol]

44. Cotransport of L-glycine and H+
   2 Glycine [extracellular] + 2 H+ [extracellular] <=> 2 Glycine [cytosol] + 2 H+ [cytosol]

45. L-Isoleucine Transport In Via Sodium Symport
   L-Isoleucine [extracellular] + Na+ [extracellular] <=> L-Isoleucine [cytosol] + Na+ [cytosol]

Subsystem: Transport